Taurine and hypotaurine metabolism in Limosilactobacillus mucosae
Subsystem of Lactobacillus mucosae DPC 6426 (Tjmoutinho/Lactobacillus), a genome-scale metabolic model of Limosilactobacillus mucosae. It holds 3 reactions and 3 genes.
The model file names no subsystems; reactions are grouped by the subsystem or pathway that their identifiers have in BiGG, VMH, KEGG or MetaCyc, so a group may be only a fragment of its pathway.

- ATP + Acetate ⇌ ADP + Acetylphosphate in the cytosol. ATP:acetate phosphotransferase (EC 2.7.2.1, 2.7.2.15), encoded by 97478_._11_._peg_._321.
- Phosphate + Acetyl-CoA ⇌ CoA + Acetylphosphate in the cytosol. acetyl-CoA:phosphate acetyltransferase (EC 2.3.1.8), encoded by 97478_._11_._peg_._141.
- L-Arginine + Taurine ⇌ Ornithine + Taurocyamine in the cytosol. L-arginine:taurine amidinotransferase (EC 2.1.4.1), encoded by 97478_._11_._peg_._259.

Genes: 97478_._11_._peg_._321, 97478_._11_._peg_._259, 97478_._11_._peg_._141